Glutamate metabolism in Shewanella baltica
Subsystem of Shewanella_baltica_S4_bc04_testmultiplegenomes (TheMEMOLab/SalmonMicrobialGenomeAtlas_SMGA), a genome-scale metabolic model of Shewanella baltica. It holds 10 reactions and 32 genes.

1. glutamate racemase (GLUR), EC 5.1.1.3
   D-Glutamate <=> L-glutamate  (cytosol)
   Genes: Shewanella_baltica_S4_bc04__testmultiplegenomes.RAST.CDS.323

2. L-Alanine Transaminase (ALATA_L), EC 2.6.1.2
   2-Oxoglutarate + L-alanine <=> L-glutamate + Pyruvate  (cytosol)
   Genes: Shewanella_baltica_S4_bc04__testmultiplegenomes.RAST.CDS.3019

3. Glutamine Synthetase (GLNS), EC 6.3.1.2
   ATP + L-glutamate + Ammonium => ADP + L-glutamine + H+ + phosphate  (cytosol)
   Genes: Shewanella_baltica_S4_bc04__testmultiplegenomes.RAST.CDS.3014 or Shewanella_baltica_S4_bc04__testmultiplegenomes.RAST.CDS.3015 or Shewanella_baltica_S4_bc04__testmultiplegenomes.RAST.CDS.5483 or Shewanella_baltica_S4_bc04__testmultiplegenomes.RAST.CDS.3016

4. glutaminase (GLUN), EC 1.4.1.13, 1.4.7.1, 3.5.1.2
   L-glutamine + H2O => L-glutamate + Ammonium  (cytosol)
   Genes: Shewanella_baltica_S4_bc04__testmultiplegenomes.RAST.CDS.4117 or Shewanella_baltica_S4_bc04__testmultiplegenomes.RAST.CDS.1358 or Shewanella_baltica_S4_bc04__testmultiplegenomes.RAST.CDS.1357

5. Glutamate Decarboxylase (GLUDC), EC 4.1.1.15
   L-glutamate + H+ => 4-Aminobutanoate + CO2  (cytosol)
   Genes: Shewanella_baltica_S4_bc04__testmultiplegenomes.RAST.CDS.3781

6. glutamate dehydrogenase (NAD) (GLUDxi), EC 1.4.1.2, 1.4.1.3, 1.4.1.4
   L-glutamate + H2O + NAD+ => 2-Oxoglutarate + H+ + NADH + Ammonium  (cytosol)
   Genes: Shewanella_baltica_S4_bc04__testmultiplegenomes.RAST.CDS.2625 or Shewanella_baltica_S4_bc04__testmultiplegenomes.RAST.CDS.2624 or Shewanella_baltica_S4_bc04__testmultiplegenomes.RAST.CDS.2626

7. glutamate dehydrogenase (NADP) (GLUDy), EC 1.4.1.13, 1.4.1.3, 1.4.1.4
   L-glutamate + H2O + NADP+ <=> 2-Oxoglutarate + H+ + NADPH + Ammonium  (cytosol)
   Genes: (Shewanella_baltica_S4_bc04__testmultiplegenomes.RAST.CDS.1843 or Shewanella_baltica_S4_bc04__testmultiplegenomes.RAST.CDS.5405 or Shewanella_baltica_S4_bc04__testmultiplegenomes.RAST.CDS.457 or Shewanella_baltica_S4_bc04__testmultiplegenomes.RAST.CDS.5530 or Shewanella_baltica_S4_bc04__testmultiplegenomes.RAST.CDS.4261 or Shewanella_baltica_S4_bc04__testmultiplegenomes.RAST.CDS.5643 or Shewanella_baltica_S4_bc04__testmultiplegenomes.RAST.CDS.3651 or Shewanella_baltica_S4_bc04__testmultiplegenomes.RAST.CDS.1365 or Shewanella_baltica_S4_bc04__testmultiplegenomes.RAST.CDS.456 or Shewanella_baltica_S4_bc04__testmultiplegenomes.RAST.CDS.5406 or Shewanella_baltica_S4_bc04__testmultiplegenomes.RAST.CDS.5644 or Shewanella_baltica_S4_bc04__testmultiplegenomes.RAST.CDS.2479 or Shewanella_baltica_S4_bc04__testmultiplegenomes.RAST.CDS.1035 or Shewanella_baltica_S4_bc04__testmultiplegenomes.RAST.CDS.4262 or Shewanella_baltica_S4_bc04__testmultiplegenomes.RAST.CDS.4263) or Shewanella_baltica_S4_bc04__testmultiplegenomes.RAST.CDS.4264

8. L-Glutamate:NADP+ oxidoreductase (transaminating) (GLUOX)
   2 L-glutamate + NADP+ <=> 2-Oxoglutarate + L-glutamine + H+ + NADPH  (cytosol)
   Genes: Shewanella_baltica_S4_bc04__testmultiplegenomes.RAST.CDS.4264 and (Shewanella_baltica_S4_bc04__testmultiplegenomes.RAST.CDS.456 or Shewanella_baltica_S4_bc04__testmultiplegenomes.RAST.CDS.1365 or Shewanella_baltica_S4_bc04__testmultiplegenomes.RAST.CDS.5406 or Shewanella_baltica_S4_bc04__testmultiplegenomes.RAST.CDS.1035 or Shewanella_baltica_S4_bc04__testmultiplegenomes.RAST.CDS.5644 or Shewanella_baltica_S4_bc04__testmultiplegenomes.RAST.CDS.2479 or Shewanella_baltica_S4_bc04__testmultiplegenomes.RAST.CDS.4262 or Shewanella_baltica_S4_bc04__testmultiplegenomes.RAST.CDS.4263 or Shewanella_baltica_S4_bc04__testmultiplegenomes.RAST.CDS.5405 or Shewanella_baltica_S4_bc04__testmultiplegenomes.RAST.CDS.1843 or Shewanella_baltica_S4_bc04__testmultiplegenomes.RAST.CDS.4261 or Shewanella_baltica_S4_bc04__testmultiplegenomes.RAST.CDS.5530 or Shewanella_baltica_S4_bc04__testmultiplegenomes.RAST.CDS.3651 or Shewanella_baltica_S4_bc04__testmultiplegenomes.RAST.CDS.5643 or Shewanella_baltica_S4_bc04__testmultiplegenomes.RAST.CDS.457)

9. (S)-1-pyrroline-5-carboxylate:NADP+ oxidoreductase (P5CDy)
   1-Pyrroline-5-carboxylate + 2 H2O + NADP+ <=> L-glutamate + H+ + NADPH  (cytosol)
   Genes: Shewanella_baltica_S4_bc04__testmultiplegenomes.RAST.CDS.4743 or Shewanella_baltica_S4_bc04__testmultiplegenomes.RAST.CDS.4741 or Shewanella_baltica_S4_bc04__testmultiplegenomes.RAST.CDS.4742

10. 1-pyrroline-5-carboxylate dehydrogenase (PUTA3), EC 1.2.1.88, 1.5.1.12
   L-Glutamate 5-semialdehyde + H2O + NAD+ => L-glutamate + 2 H+ + NADH  (cytosol)
   Genes: Shewanella_baltica_S4_bc04__testmultiplegenomes.RAST.CDS.4743 or Shewanella_baltica_S4_bc04__testmultiplegenomes.RAST.CDS.4742 or Shewanella_baltica_S4_bc04__testmultiplegenomes.RAST.CDS.4741

Genes: Shewanella_baltica_S4_bc04__testmultiplegenomes.RAST.CDS.3019, Shewanella_baltica_S4_bc04__testmultiplegenomes.RAST.CDS.3014, Shewanella_baltica_S4_bc04__testmultiplegenomes.RAST.CDS.3015, Shewanella_baltica_S4_bc04__testmultiplegenomes.RAST.CDS.5483, Shewanella_baltica_S4_bc04__testmultiplegenomes.RAST.CDS.3016, Shewanella_baltica_S4_bc04__testmultiplegenomes.RAST.CDS.3781, Shewanella_baltica_S4_bc04__testmultiplegenomes.RAST.CDS.2625, Shewanella_baltica_S4_bc04__testmultiplegenomes.RAST.CDS.2624, Shewanella_baltica_S4_bc04__testmultiplegenomes.RAST.CDS.2626, Shewanella_baltica_S4_bc04__testmultiplegenomes.RAST.CDS.1843, Shewanella_baltica_S4_bc04__testmultiplegenomes.RAST.CDS.5405, Shewanella_baltica_S4_bc04__testmultiplegenomes.RAST.CDS.457, Shewanella_baltica_S4_bc04__testmultiplegenomes.RAST.CDS.5530, Shewanella_baltica_S4_bc04__testmultiplegenomes.RAST.CDS.4261, Shewanella_baltica_S4_bc04__testmultiplegenomes.RAST.CDS.5643, Shewanella_baltica_S4_bc04__testmultiplegenomes.RAST.CDS.3651, Shewanella_baltica_S4_bc04__testmultiplegenomes.RAST.CDS.1365, Shewanella_baltica_S4_bc04__testmultiplegenomes.RAST.CDS.456, Shewanella_baltica_S4_bc04__testmultiplegenomes.RAST.CDS.5406, Shewanella_baltica_S4_bc04__testmultiplegenomes.RAST.CDS.5644, Shewanella_baltica_S4_bc04__testmultiplegenomes.RAST.CDS.2479, Shewanella_baltica_S4_bc04__testmultiplegenomes.RAST.CDS.1035, Shewanella_baltica_S4_bc04__testmultiplegenomes.RAST.CDS.4262, Shewanella_baltica_S4_bc04__testmultiplegenomes.RAST.CDS.4263, Shewanella_baltica_S4_bc04__testmultiplegenomes.RAST.CDS.4264, Shewanella_baltica_S4_bc04__testmultiplegenomes.RAST.CDS.4117, Shewanella_baltica_S4_bc04__testmultiplegenomes.RAST.CDS.1358, Shewanella_baltica_S4_bc04__testmultiplegenomes.RAST.CDS.1357, Shewanella_baltica_S4_bc04__testmultiplegenomes.RAST.CDS.323, Shewanella_baltica_S4_bc04__testmultiplegenomes.RAST.CDS.4743, Shewanella_baltica_S4_bc04__testmultiplegenomes.RAST.CDS.4741, Shewanella_baltica_S4_bc04__testmultiplegenomes.RAST.CDS.4742